AGORA2 Staphylococcus epidermidis NIHLM015: Tyrosine metabolism
Organism: Staphylococcus epidermidis NIHLM015
9 reactions and 17 genes.

1. 3, 4-Dihydroxyphenylethyleneglycol:NAD+ Oxidoreductase (34DHOXPEGOX), EC 1.1.1.1
   3,4-Dihydroxymandelaldehyde + H+ + NADH <-> 3,4-Dihydroxyphenylethyleneglycol + NAD+  (cytosol)
   Genes: HMPREF9978_RS10425 or HMPREF9978_RS01175 or WP_002491563.1 or HMPREF9978_RS11015 or WP_002502219.1 or WP_002491060.1

2. 3-Hydroxy-L-Tyrosine Carboxy-Lyase (3HLYTCL), EC 4.1.1.28
   L-dopa + H+ -> CO2 + Dopamine  (cytosol)
   Genes: 979216.3.1227.peg

3. 2-oxo-hept-3-ene-1,7-dioate hydratase (OHEDH), EC 4.2.1.-
   2-Oxohept-3-ene-1,7-dioate + H2O -> 2,4-Dihydroxyhept-2-enedioate  (cytosol)
   Genes: HMPREF9978_RS00395

4. prephenate dehydrogenase (PPND), EC 1.3.1.12
   NAD+ + Prephenate -> 3-(4-hydroxyphenyl)pyruvate + CO2 + NADH  (cytosol)
   Genes: 979216.3.766_15.peg

5. 4-Hydroxyphenylpyruvate:oxygen oxidoreductase (decarboxylating) (34HPPORdc)
   2 3-(4-hydroxyphenyl)pyruvate + O2 -> 2 4-hydroxyphenylacetate + 2 CO2  (cytosol)
   Genes: WP_002447089.1

6. Tyrosine Transaminase (TYRTA), EC 2.6.1.1, 2.6.1.5, 2.6.1.57, 2.6.1.9
   2-Oxoglutarate + L-tyrosine <-> 3-(4-hydroxyphenyl)pyruvate + L-glutamate  (cytosol)
   Genes: 979216.3.1313_21.peg or 979216.3.211_17.peg

7. PrephenateNADP+ oxidoreductase(decarboxylating) (PPND2), EC 1.3.1.13
   NADP+ + Prephenate -> 3-(4-hydroxyphenyl)pyruvate + CO2 + NADPH  (cytosol)
   Genes: HMPREF9978_RS07735 or WP_002491341.1

8. ATP:[protein]-L-tyrosine O-phosphotransferase (receptor-type) (PTPT)
   ATP + H+ + Protein tyrosine <-> Protein Tyrosine Phosphate + ADP  (cytosol)
   Genes: WP_002491536.1 or WP_002499510.1 or WP_002491327.1

9. L-Tyrosine Carboxy-Lyase (TYRCBOX), EC 4.1.1.25, 4.1.1.28
   H+ + L-tyrosine -> CO2 + Tyramine  (cytosol)
   Genes: 979216.3.1227.peg

Genes: HMPREF9978_RS10425, HMPREF9978_RS01175, WP_002491563.1, HMPREF9978_RS11015, WP_002502219.1, WP_002491060.1, WP_002447089.1, 979216.3.1227.peg, HMPREF9978_RS00395, 979216.3.766_15.peg, HMPREF9978_RS07735, WP_002491341.1, WP_002491536.1, WP_002499510.1, WP_002491327.1, 979216.3.1313_21.peg, 979216.3.211_17.peg